EMBL GEMs Polyangium brachysporum DSM 7029: Folate Metabolism
Organism: Polyangium brachysporum DSM 7029
13 reactions and 9 genes.
The model file names no subsystems; reactions are grouped by the subsystem or pathway that their identifiers have in BiGG, VMH, KEGG or MetaCyc, so a group may be only a fragment of its pathway.

reaction | equation | compartment | EC | gene rule | PMID
Glycolaldehyde dehydrogenase | Glycolaldehyde + H2O + NAD+ -> Glycolate + 2 H+ + NADH | cytosol | 1.2.1.21 | - | -
2-amino-4-hydroxy-6-hydroxymethyldihydropteridine diphosphokinase | ATP + 2 Amino 4 hydroxy 6 hydroxymethyl 7 8 dihydropteridine -> AMP + H+ + 2 Amino 4 hydroxy 6 hydroxymethyl 7 8 dihydropteridine diphosphate | cytosol | - | WP_083438410.1 | -
Dihydropteroate synthase | 4-Aminobenzoate + 2 Amino 4 hydroxy 6 hydroxymethyl 7 8 dihydropteridine diphosphate -> Dihydropteroate + Diphosphate | cytosol | 2.5.1.15 | WP_047194674.1 or WP_083438410.1 | -
Methylenetetrahydrofolate dehydrogenase (NADP) | 5,10-Methylenetetrahydrofolate + NADP+ <-> 5,10-Methenyltetrahydrofolate + NADPH | cytosol | 1.5.1.5 | WP_047195375.1 | -
Methenyltetrahydrofolate cyclohydrolase | H2O + 5,10-Methenyltetrahydrofolate <-> 10-Formyltetrahydrofolate + H+ | cytosol | 3.5.4.9 | WP_047195375.1 | -
Formyltetrahydrofolate deformylase | 10-Formyltetrahydrofolate + H2O -> Formate + H+ + 5,6,7,8-Tetrahydrofolate | cytosol | 3.5.1.10 | WP_047197052.1 | -
Tetrahydrofolate aminomethyltransferase | H2O + 5,10-Methenyltetrahydrofolate -> 5-Formyltetrahydrofolate + H+ | cytosol | 2.1.2.10 | WP_047194064.1 | -
Aminomethyltransferase | 5-Formyltetrahydrofolate + H+ -> H2O + 5,10-Methenyltetrahydrofolate | cytosol | 2.1.2.10 | WP_083438025.1 | -
5 formethyltetrahydrofolate cyclo ligase | 5-Formyltetrahydrofolate + ATP -> ADP + 5,10-Methenyltetrahydrofolate + Phosphate | cytosol | 6.3.3.2 | WP_083438025.1 | -
Methylenetetrahydrofolate dehydrogenase  NAD | 5,10-Methylenetetrahydrofolate + NAD+ -> 5,10-Methenyltetrahydrofolate + NADH | cytosol | 1.5.1.15 | WP_047195546.1 | -
5 10 methylenetetrahydrofolatereductase  NADPH | 2 H+ + 5,10-Methylenetetrahydrofolate + NADPH -> 5-Methyltetrahydrofolate + NADP+ | cytosol | 1.5.1.20 | WP_047193665.1 | -
Dihydrofolate reductase | 7,8-Dihydrofolate + NADP+ <-> NADPH + Folate | cytosol | - | WP_047195483.1 | -
Folate reductase | NADPH + Folate -> 7,8-Dihydrofolate + NADP+ | cytosol | 1.5.1.3 | WP_047195483.1 | -